One subsystem of Model Exported from COBRA Toolbox (duartetorreserick/Genome-scale_metabolic_reconstruction), a genome-scale metabolic model of an organism or community that the file does not name: 5 reactions and 8 genes.
The model file names no subsystems; reactions are grouped by the subsystem or pathway that their identifiers have in BiGG, VMH, KEGG or MetaCyc, so a group may be only a fragment of its pathway.

1. 3,4-Dihydroxy-2-butanone 4-phosphate synthase, EC 4.1.99.12
   D-ribulose 5-phosphate -> H+ + formate + 1-deoxy-L-glycero-tetrulose 4-phosphate  (cytosol)
   Genes: G_PHVUL.006G204200 [PHVUL.006G204200] or G_PHVUL.002G260600 [PHVUL.002G260600]

2. 6,7-Dimethyl-8-(1-D-ribityl)lumazine:6,7-dimethyl-8-(1-D-ribityl), EC 2.5.1.78
   1-deoxy-L-glycero-tetrulose 4-phosphate + 5-amino-6-(D-ribitylamino)uracil -> H+ + 2 H2O + phosphate + 6,7-dimethyl-8-(1-D-ribityl)lumazine  (cytosol)
   Genes: G_PHVUL.002G189800 [PHVUL.002G189800]

3. 6,7-Dimethyl-8-(1-D-ribityl)lumazine:6,7-dimethyl-8-(1-D-ribityl), EC 2.5.1.9
   H+ + 2 6,7-dimethyl-8-(1-D-ribityl)lumazine -> 5-amino-6-(D-ribitylamino)uracil + riboflavin  (cytosol)
   Genes: G_PHVUL.011G114100 [PHVUL.011G114100]

4. ATP:FMN adenylyltransferase, EC 2.7.7.2
   H+ + ATP + FMN -> diphosphate + FAD  (cytosol)
   Genes: G_PHVUL.007G014500 [PHVUL.007G014500] or G_PHVUL.001G179700 [PHVUL.001G179700]

5. pyrimidine phosphatase, EC 3.1.3.104
   H2O + 5-amino-6-(5-phospho-D-ribitylamino)uracil -> phosphate + 5-amino-6-(D-ribitylamino)uracil  (cytosol)
   Genes: G_PHVUL.001G248900 [PHVUL.001G248900] or G_PHVUL.002G289300 [PHVUL.002G289300]

Subsystem: flavin biosynthesis II (archaea)